Glycerol Metabolism (SMP0440634)

Organism: Dyadobacter fermentans DSM 18053
Category: Metabolite Pathway / Metabolic
Propagated by homology from SMP0000931

Description:
Glycerol metabolism starts with glycerol is introduced into the cytoplasm through a glycerol channel GlpF Glycerol is then phosphorylated through an ATP mediated glycerol kinase resulting in a Glycerol 3-phosphate. This compound can also be obtained through a glycerophosphodiester reacting with water through a glycerophosphoryl diester phosphodiesterase or it can also be introduced into the cytoplasm through a glycerol-3-phosphate:phosphate antiporter. Glycerol 3-phosphate is then metabolized into a dihydroxyacetone phosphate in both aerobic or anaerobic conditions. In anaerobic conditions the metabolism is done through the reaction of glycerol 3-phosphate with a menaquinone mediated by a glycerol-3-phosphate dehydrogenase protein complex. In aerobic conditions, the metabolism is done through the reaction of glycerol 3-phosphate with ubiquinone mediated by a glycerol-3-phosphate dehydrogenase [NAD(P]+]. Dihydroxyacetone phosphate is then introduced into the fructose metabolism by turning a dihydroxyacetone into an isomer through a triosephosphate isomerase resulting in a D-glyceraldehyde 3-phosphate which in turn reacts with a phosphate through a NAD dependent Glyceraldehyde 3-phosphate dehydrogenase resulting in a glyceric acid 1,3-biphosphate. This compound is desphosphorylated by a phosphoglycerate kinase resulting in a 3-phosphoglyceric acid.This compound in turn can either react with a 2,3-bisphosphoglycerate-independent phosphoglycerate mutase or a 2,3-bisphosphoglycerate-independent phosphoglycerate mutase resulting in a 2-phospho-D-glyceric acid. This compound interacts with an enolase resulting in a phosphoenolpyruvic acid and water. Phosphoenolpyruvic acid can react either through a AMP driven phosphoenoylpyruvate synthase or a ADP driven pyruvate kinase protein complex resulting in a pyruvic acid. Pyruvic acid reacts with CoA through a NAD driven pyruvate dehydrogenase complex resulting in a carbon dioxide and a Acetyl-CoA which gets incorporated into the TCA cycle pathway.